NAD Metabolism in an organism or community that the file does not name
Subsystem of P3_C4 (Mvgnu/glyclact), a genome-scale metabolic model of an organism or community that the file does not name. It holds 5 reactions and 6 genes.
The model file names no subsystems; reactions are grouped by the subsystem or pathway that their identifiers have in BiGG, VMH, KEGG or MetaCyc, so a group may be only a fragment of its pathway.

reaction | equation | compartment | EC | gene rule | PMID
DNADDP: Deamino-NAD+ nucleotidohydrolase | Deamino-NAD+ + H2O -> AMP + 2 H+ + Nicotinate D-ribonucleotide | cytosol | 3.6.1.22, 3.6.1.9 | ACBEEBDG_03708 or ACBEEBDG_04677 | -
NT5C: 5'-nucleotidase | H2O + Nicotinate D-ribonucleotide -> Nicotinate D-ribonucleoside + Phosphate | cytosol | 3.1.3.-, 3.1.3.5 | ACBEEBDG_01280 | -
NADS2: Nicotinate-mononucleotide adenylyltransferase | ATP + Deamino-NAD+ + L-Glutamine + H2O -> AMP + L-Glutamate + H+ + Nicotinamide adenine dinucleotide + Diphosphate | cytosol | 6.3.5.1 | ACBEEBDG_07668 | -
NMNHYD: Nicotinamide ribonucleotide phosphohydrolase | H2O + NMN -> Phosphate + N Ribosylnicotinamide | cytosol | 3.1.3.-, 3.1.3.5 | ACBEEBDG_01280 | -
PNP: Purine nucleoside phosphorylase | Phosphate + N Ribosylnicotinamide <-> H+ + Nicotinamide + Alpha-D-Ribose 1-phosphate | cytosol | 2.4.2.1 | ACBEEBDG_00790 or ACBEEBDG_01266 | -

Genes: ACBEEBDG_03708, ACBEEBDG_04677, ACBEEBDG_07668, ACBEEBDG_01280, ACBEEBDG_00790, ACBEEBDG_01266